Oxidative phosphorylation - Francisella tularensis subsp. holarctica 425
KEGG pathway ftz00190
Organism: Francisella tularensis subsp. holarctica 425 (Prokaryotes > Bacteria > other Gammaproteobacteria > Francisella)
The steps and any description are KEGG's general ones. This genome's genes are matched to them by orthology.
Class: Metabolism > Energy metabolism

[Reactions]
  Succinate + Quinone => Fumarate + Hydroquinone. Quinone + Succinate <=> Hydroquinone + Fumarate (R02164, EC 1.3.5.1). Catalysed by succinate dehydrogenase flavoprotein subunit: sdhA (CH68_1939); succinate dehydrogenase iron-sulfur subunit: CH68_1938; succinate dehydrogenase cytochrome b subunit: sdhC (CH68_1941); succinate dehydrogenase membrane anchor subunit: sdhD (CH68_1940).
  Ubiquinone + NADH + H+ => Ubiquinol + NAD+. Ubiquinone + NADH + H+ + 4 H+ <=> Ubiquinol + NAD+ + 4 H+ (R11945, EC 7.1.1.2). Catalysed by NADH-quinone oxidoreductase subunit A: CH68_1985; NADH-quinone oxidoreductase subunit B: CH68_1984; NADH-quinone oxidoreductase subunit C: nuoC (CH68_1983); NADH-quinone oxidoreductase subunit D: nuoD (CH68_1982); NADH-quinone oxidoreductase subunit E: nuoE (CH68_1981); NADH-quinone oxidoreductase subunit F: nuoF (CH68_1980); NADH-quinone oxidoreductase subunit G: nuoG (CH68_1979); NADH-quinone oxidoreductase subunit H: CH68_1978; NADH-quinone oxidoreductase subunit I: CH68_1977; NADH-quinone oxidoreductase subunit J: CH68_1976; NADH-quinone oxidoreductase subunit K: CH68_1975; NADH-quinone oxidoreductase subunit L: CH68_1974; NADH-quinone oxidoreductase subunit M: CH68_1973; NADH-quinone oxidoreductase subunit N: CH68_1972.

[Other genes on the map]
  CH68_1129: pyridine nucleotide-disulfide oxidoreductase family protein [K03885; EC 1.6.5.9]
  cyoE (CH68_206): protoheme IX farnesyltransferase [K02257; EC 2.5.1.141]
  cyoD (CH68_205): cytochrome o ubiquinol oxidase subunit IV [K02300]
  cyoC (CH68_204): cytochrome o ubiquinol oxidase, subunit III [K02299]
  cyoB (CH68_203): cytochrome o ubiquinol oxidase, subunit I [K02298; EC 7.1.1.3]
  cyoA (CH68_202): ubiquinol oxidase, subunit II [K02297; EC 7.1.1.3]
  CH68_200: bacterial Cytochrome Ubiquinol Oxidase family protein [K00425; EC 7.1.1.7]
  CH68_1916: bacterial Cytochrome Ubiquinol Oxidase family protein [K00425; EC 7.1.1.7]
  cydB (CH68_199): cytochrome d ubiquinol oxidase, subunit II [K00426; EC 7.1.1.7]
  CH68_1917: cytochrome oxidase subunit II family protein [K00426; EC 7.1.1.7]
  atpA (CH68_1950): ATP synthase F1, alpha subunit [K02111; EC 7.1.2.2, 7.2.2.1]
  atpD (CH68_1948): ATP synthase F1, beta subunit [K02112; EC 7.1.2.2, 7.2.2.1]
  atpG (CH68_1949): ATP synthase F1, gamma subunit [K02115]
  atpH (CH68_1951): ATP synthase F1, delta subunit [K02113]
  atpC (CH68_1947): ATP synthase F1, epsilon subunit [K02114]
  atpB (CH68_1954): ATP synthase F0, A subunit [K02108]
  atpF (CH68_1952): ATP synthase F0, B subunit [K02109]
  atpE (CH68_1953): ATP synthase F0, C subunit [K02110]
  ppa (CH68_1138): inorganic pyrophosphatase [K01507; EC 3.6.1.1]
  ppk2 (CH68_588): polyphosphate kinase 2 [K22468; EC 2.7.4.34]

[Modules complete in this genome]
  NADH:quinone oxidoreductase, prokaryotes (M00144)
  Succinate dehydrogenase, prokaryotes (M00149)
  Cytochrome o ubiquinol oxidase (M00417)
  F-type ATPase, prokaryotes and chloroplasts (M00157)
